iML1515_TFA (SchubertP/DeleteriousGenes): sulfoquinovose degradation V
Organism: Escherichia coli str. K-12 substr. MG1655
1 reaction.
The model file names no subsystems; reactions are grouped by the subsystem or pathway that their identifiers have in BiGG, VMH, KEGG or MetaCyc, so a group may be only a fragment of its pathway.

Boundary reactions, extracellular space, leaves the system: Isethionic acid.